Transport of unknown mechanism in an organism or community that the file does not name
Subsystem of SRR9206319.asm1 (Gibbons-Lab/2021_microbiome_course_data), a genome-scale metabolic model of an organism or community that the file does not name. It holds 6 reactions and 1 gene.
The model file names no subsystems; reactions are grouped by the subsystem or pathway that their identifiers have in BiGG, VMH, KEGG or MetaCyc, so a group may be only a fragment of its pathway.

1. Acetamide transport, extracellular
   Acetamide [extracellular space] -> Acetamide [cytosol]
   MetaNetX MNXR95496

2. Release of biotin across the basolatral membrane
   Biotin [cytosol] <-> Biotin [extracellular space]
   Rhea 28458, 28459; MetaNetX MNXR96333

3. DH23t
   2,3-Dihydroxybenzoate [cytosol] + H+ [cytosol] -> 2,3-dihydroxybenzoate [extracellular space]

4. HAMt
   Hydroxylamine [extracellular space] -> Hydroxylamine [cytosol]

5. IBTOLt
   Isobutanol [cytosol] -> Isobutanol [extracellular space]

6. Inorganic phosphate exchange, diffusion
   Phosphate [cytosol] -> Phosphate [extracellular space]
   Genes: k141_24_6
   Rhea 32823, 32824; MetaNetX MNXR102871